PS_DRAM_gapfilled_D-Glucose (NJPBioInfoProjects/bf768_final_project_psimiae_database), a genome-scale metabolic model of an organism or community that the file does not name: subsystems with one or two reactions
The model file names no subsystems; reactions are grouped by the subsystem or pathway that their identifiers have in BiGG, VMH, KEGG or MetaCyc, so a group may be only a fragment of its pathway.

glycerol degradation I
1. glycerol transport in/out via diffusion reversible (rxn05581_c0)
   Glycerol [cytosol] ⇌ Glycerol [extracellular space]
   Genes: GCF_000698265.1_ASM69826v1_genomic.fna_assembly_NZ_CP007637.1_1099_CDS

Carbon fixation in photosynthetic organisms
1. Sedoheptulose 1,7-bisphosphate D-glyceraldehyde-3-phosphate-lyase (rxn01334_c0), EC 4.1.2.-, 4.1.2.13
   Sedoheptulose 1,7-bisphosphate ⇌ Glycerone-phosphate + D-Erythrose4-phosphate  (cytosol)
   Genes: GCF_000698265.1_ASM69826v1_genomic.fna_assembly_NZ_CP007637.1_5219_CDS
2. D-Fructose 6-phosphate:D-glyceraldehyde-3-phosphate glycolaldehyde transferase (rxn00785_c0), EC 2.2.1.1
   D-fructose-6-phosphate + Glyceraldehyde3-phosphate ⇌ D-Xylulose5-phosphate + D-Erythrose4-phosphate  (cytosol)
   Genes: GCF_000698265.1_ASM69826v1_genomic.fna_assembly_NZ_CP007637.1_3080_CDS and GCF_000698265.1_ASM69826v1_genomic.fna_assembly_NZ_CP007637.1_5224_CDS

Taurine and hypotaurine metabolism
1. acetyl-CoA:phosphate acetyltransferase (rxn00173_c0), EC 2.3.1.8
   Phosphate + Acetyl-CoA → CoA + Acetylphosphate  (cytosol)
   Genes: GCF_000698265.1_ASM69826v1_genomic.fna_assembly_NZ_CP007637.1_734_CDS
2. ATP:acetate phosphotransferase (rxn00225_c0), EC 2.7.2.1, 2.7.2.15
   Acetylphosphate + ADP → Acetate + ATP  (cytosol)

Glycerolipid metabolism
1. ATP:glycerol 3-phosphotransferase (rxn00615_c0), EC 2.7.1.30
   ATP + Glycerol → ADP + H+ + Glycerol-3-phosphate  (cytosol)
   Genes: GCF_000698265.1_ASM69826v1_genomic.fna_assembly_NZ_CP007637.1_1098_CDS
2. Glycerol:NAD+ oxidoreductase (rxn00763_c0), EC 1.1.1.1, 1.1.1.-, 1.1.1.21, 1.1.1.72
   NAD + Glycerol ⇌ NADH + H+ + D-Glyceraldehyde  (cytosol)
   Genes: GCF_000698265.1_ASM69826v1_genomic.fna_assembly_NZ_CP007637.1_1359_CDS

Amino acids and related molecules
1. 3-Hydroxy-2-methylpropanoate:NAD+ oxidoreductase (rxn01480_c0), EC 1.1.1.31
   NAD + 3-Hydroxyisobutyrate ⇌ NADH + H+ + 3-Oxo-2-methylpropanoate  (cytosol)
   Genes: GCF_000698265.1_ASM69826v1_genomic.fna_assembly_NZ_CP007637.1_4680_CDS

Transport, Endoplasmic Reticular
1. O2 transport via diffusion (rxn05468_c0)
   O2 [extracellular space] → O2 [cytosol]

Transport, Outer Membrane Porin
1. CO2 transporter via diffusion (rxn05467_c0)
   CO2 [extracellular space] ⇌ CO2 [cytosol]

Oxidoreduction of electron transfer metabolites
1. NADH dehydrogenase (ubiquinone-8 & 3.5 protons) (rxn10122_c0), EC 1.6.5.3
   4.5 H+ [cytosol] + Ubiquinone-8 [cytosol] + NADH [cytosol] → Ubiquinol-8 [cytosol] + 3.5 H+ [extracellular space] + NAD [cytosol]

ATP biosynthesis
1. F(1)-ATPase (rxn08173_c0), EC 3.6.3.14, 7.1.2.2
   Phosphate [cytosol] + ADP [cytosol] + 4 H+ [extracellular space] → 3 H+ [cytosol] + H2O [cytosol] + ATP [cytosol]

superpathway of (Kdo)2-lipid A biosynthesis
1. D-arabinose-5-phosphate aldose-ketose-isomerase (rxn01117_c0), EC 5.3.1.13
   D-Arabinose5-phosphate ⇌ D-Ribulose5-phosphate  (cytosol)
   Genes: GCF_000698265.1_ASM69826v1_genomic.fna_assembly_NZ_CP007637.1_856_CDS

Nucleotide Salvage Pathway
1. P1,P5-bis(5'-adenosyl)pentaphosphate nucleotidohydrolase (ATP-forming) (rxn08137_c0), EC 3.6.1.61
   H2O + Bis(5'-adenosyl) pentaphosphate ⇌ ATP + ADP  (cytosol)
   Genes: GCF_000698265.1_ASM69826v1_genomic.fna_assembly_NZ_CP007637.1_5099_CDS
2. Gp4G hydrolase (rxn08667_c0)
   H2O + GppppG ⇌ 2 GDP  (cytosol)
   Genes: GCF_000698265.1_ASM69826v1_genomic.fna_assembly_NZ_CP007637.1_5099_CDS

(aminomethyl)phosphonate degradation
1. diphosphate phosphohydrolase (rxn00001_c0), EC 3.6.1.1
   H2O + PPi → 2 Phosphate + H+  (cytosol)
   Genes: GCF_000698265.1_ASM69826v1_genomic.fna_assembly_NZ_CP007637.1_4904_CDS

sporopollenin precursors biosynthesis
1. lauroyl-CoA hydrolase (rxn08440_c0), EC 3.1.2.2
   H2O + Lauroyl-CoA → CoA + H+ + ddca  (cytosol)
   Genes: GCF_000698265.1_ASM69826v1_genomic.fna_assembly_NZ_CP007637.1_4832_CDS

Selenoamino acid metabolism
1. ATP:L-selenomethione S-adenosyltransferase (rxn03264_c0), EC 2.5.1.6
   H2O + ATP + Selenomethionine → Phosphate + PPi + H+ + Se-Adenosylselenomethionine  (cytosol)
   Genes: GCF_000698265.1_ASM69826v1_genomic.fna_assembly_NZ_CP007637.1_5226_CDS

Caprolactam degradation
1. epsilon-Caprolactone lactonohydrolase (rxn02663_c0), EC 3.1.1.17, 3.1.1.-
   H2O + 2-Oxepanone ⇌ H+ + 6-Hydroxyhexanoate  (cytosol)
   Genes: GCF_000698265.1_ASM69826v1_genomic.fna_assembly_NZ_CP007637.1_2937_CDS
2. 6-Hydroxyhexanoate:NADP+ oxidoreductase (rxn03546_c0), EC 1.1.1.2
   NADP + 6-Hydroxyhexanoate ⇌ NADPH + H+ + 6-Oxohexanoate  (cytosol)
   Genes: GCF_000698265.1_ASM69826v1_genomic.fna_assembly_NZ_CP007637.1_2214_CDS and GCF_000698265.1_ASM69826v1_genomic.fna_assembly_NZ_CP007637.1_4213_CDS

Phosphonate and phosphinate metabolism
1. 2-Phosphonoacetaldehyde phosphonohydrolase (rxn00537_c0), EC 3.11.1.1
   H2O + Phosphonoacetaldehyde → Phosphate + H+ + Acetaldehyde  (cytosol)
   Genes: GCF_000698265.1_ASM69826v1_genomic.fna_assembly_NZ_CP007637.1_3398_CDS

L-lysine biosynthesis I
1. L-Aspartate-4-semialdehyde hydro-lyase (adding pyruvate and cyclizing) (rxn01644_c0), EC 4.2.1.52
   Pyruvate + L-Aspartate4-semialdehyde → 2 H2O + H+ + Dihydrodipicolinate  (cytosol)
   Genes: GCF_000698265.1_ASM69826v1_genomic.fna_assembly_NZ_CP007637.1_1355_CDS and GCF_000698265.1_ASM69826v1_genomic.fna_assembly_NZ_CP007637.1_1411_CDS and GCF_000698265.1_ASM69826v1_genomic.fna_assembly_NZ_CP007637.1_2894_CDS

catechol degradation to beta-ketoadipate
1. 2,5-Dihydro-5-oxofuran-2-acetate lyase (decyclizing) (rxn02782_c0), EC 5.5.1.1
   Muconolactone ⇌ H+ + cis,cis-Muconate  (cytosol)
   Genes: GCF_000698265.1_ASM69826v1_genomic.fna_assembly_NZ_CP007637.1_4670_CDS

Teichoic acid biosynthesis
1. trans-hexaprenyltranstransferase (rxn03891_c0), EC 2.5.1.-, 2.5.1.30
   Isopentenyldiphosphate + all-trans-Hexaprenyl diphosphate → PPi + H+ + all-trans-Heptaprenyl diphosphate  (cytosol)
   Genes: GCF_000698265.1_ASM69826v1_genomic.fna_assembly_NZ_CP007637.1_4649_CDS

Purine and Pyrimidine Biosynthesis
1. guanylate kinase (GMP:dATP) (rxn09562_c0)
   H+ + dATP + GMP ⇌ GDP + dADP  (cytosol)
   Genes: GCF_000698265.1_ASM69826v1_genomic.fna_assembly_NZ_CP007637.1_5504_CDS

choline-O-sulfate degradation
1. Choline sulfate sulfohydrolase (rxn00756_c0), EC 3.1.6.6
   H2O + Choline sulfate → Sulfate + H+ + Choline  (cytosol)
   Genes: GCF_000698265.1_ASM69826v1_genomic.fna_assembly_NZ_CP007637.1_27_CDS

Chloroalkane and chloroalkene degradation
1. Formaldehyde:NAD+ oxidoreductase (rxn00429_c0), EC 1.2.1.46
   H2O + NAD + Formaldehyde ⇌ NADH + Formate + 2 H+  (cytosol)
   Genes: GCF_000698265.1_ASM69826v1_genomic.fna_assembly_NZ_CP007637.1_5169_CDS

Respiration
1. polyphosphate kinase (rxn09176_c0), EC 2.7.4.1
   ATP + Phosphate ⇌ ADP + PPi  (cytosol)
   Genes: GCF_000698265.1_ASM69826v1_genomic.fna_assembly_NZ_CP007637.1_5427_CDS

Inositol phosphate metabolism
1. 5-Deoxy-glucuranate isomerase (rxn12146_c0), EC 5.3.1.-
   5-Deoxy glucuronic acid ⇌ DKH  (cytosol)
   Genes: GCF_000698265.1_ASM69826v1_genomic.fna_assembly_NZ_CP007637.1_2341_CDS
2. 2,4,6/3,5-Pentahydroxycyclohexanone hydro-lyase (rxn02007_c0), EC 4.2.1.44
   2-Inosose → H2O + DKDI  (cytosol)
   Genes: GCF_000698265.1_ASM69826v1_genomic.fna_assembly_NZ_CP007637.1_2340_CDS

rubber biosynthesis
1. Farnesyl diphosphate:Isopentenyl diphosphate farnesyl cistransferase (rxn03843_c0), EC 2.5.1.-
   Isopentenyldiphosphate + Farnesyldiphosphate → PPi + H+ + trans,trans,cis-Geranylgeranyl diphosphate  (cytosol)
   Genes: GCF_000698265.1_ASM69826v1_genomic.fna_assembly_NZ_CP007637.1_1226_CDS

Geraniol degradation
1. 3-hydroxy-3-(4-methylpent-3-en-1-yl)glutaryl-CoA acetate-lyase (7-methyl-3-oxooct-6-enoyl-CoA-forming) (rxn07879_c0), EC 4.1.3.26, 4.1.3.4
   3-Hydroxy-3-(4-methylpent-3-en-1-yl)glutaryl-CoA ⇌ Acetate + 7-Methyl-3-oxo-6-octenoyl-CoA  (cytosol)
   Genes: GCF_000698265.1_ASM69826v1_genomic.fna_assembly_NZ_CP007637.1_1365_CDS and GCF_000698265.1_ASM69826v1_genomic.fna_assembly_NZ_CP007637.1_3369_CDS

D-Alanine metabolism
1. alanine racemase (rxn00283_c0), EC 5.1.1.1
   L-Alanine ⇌ D-Alanine  (cytosol)
   Genes: GCF_000698265.1_ASM69826v1_genomic.fna_assembly_NZ_CP007637.1_5478_CDS or GCF_000698265.1_ASM69826v1_genomic.fna_assembly_NZ_CP007637.1_3760_CDS
2. D-AlanineD-Alanine ligase (ADP-forming) (rxn00851_c0), EC 6.3.2.4
   ATP + 2 D-Alanine → ADP + Phosphate + H+ + Ala-Ala  (cytosol)
   Genes: GCF_000698265.1_ASM69826v1_genomic.fna_assembly_NZ_CP007637.1_669_CDS and GCF_000698265.1_ASM69826v1_genomic.fna_assembly_NZ_CP007637.1_912_CDS

Butanoate metabolism
1. Acetoacetate:CoA ligase (AMP-forming) (rxn00988_c0), EC 6.2.1.16
   ATP + CoA + Acetoacetate → PPi + AMP + H+ + Acetoacetyl-CoA  (cytosol)
   Genes: GCF_000698265.1_ASM69826v1_genomic.fna_assembly_NZ_CP007637.1_2400_CDS

L-carnitine degradation II
1. Carnitine:NAD+ 3-oxidoreductase (rxn01725_c0), EC 1.1.1.108
   NAD + Carnitine ⇌ NADH + H+ + 3-Dehydrocarnitine  (cytosol)
   Genes: GCF_000698265.1_ASM69826v1_genomic.fna_assembly_NZ_CP007637.1_5193_CDS

superpathway of methylglyoxal degradation
1. D-lactate dehydrogenase (rxn08783_c0), EC 1.1.2.4, 1.1.-.-, 1.1.5.-
   D-Lactate + Ubiquinone-8 → Pyruvate + Ubiquinol-8  (cytosol)
   Genes: GCF_000698265.1_ASM69826v1_genomic.fna_assembly_NZ_CP007637.1_3243_CDS

Biosynthesis of unsaturated fatty acids
1. Stearoyl-CoA hydrolase (rxn08444_c0), EC 3.1.2.2
   H2O + strcoa → CoA + H+ + ocdca  (cytosol)
   Genes: GCF_000698265.1_ASM69826v1_genomic.fna_assembly_NZ_CP007637.1_4832_CDS

ophiobolin F biosynthesis
1. geranylgeranyl-diphosphate:isopentenyl-diphosphate transtransferase (rxn05287_c0), EC 2.5.1.81
   Isopentenyldiphosphate + Geranylgeranyl diphosphate → PPi + H+ + pendp  (cytosol)
   Genes: GCF_000698265.1_ASM69826v1_genomic.fna_assembly_NZ_CP007637.1_4649_CDS

Selenocompound metabolism
1. ATP:selenide, water phosphotransferase (rxn02569_c0), EC 2.7.9.3
   H2O + ATP + Selenide → Phosphate + AMP + 2 H+ + Selenophosphate  (cytosol)
   Genes: GCF_000698265.1_ASM69826v1_genomic.fna_assembly_NZ_CP007637.1_2060_CDS

pyruvate to cytochrome bo oxidase electron transfer
1. pyruvic (cytochrome b1) dehydrogenase (rxn09167_c0), EC 1.2.2.2, 1.2.5.1
   H2O + Pyruvate + Ubiquinone-8 → CO2 + Acetate + Ubiquinol-8  (cytosol)
   Genes: GCF_000698265.1_ASM69826v1_genomic.fna_assembly_NZ_CP007637.1_2425_CDS

Nucleotide Metabolism
1. adenylate kinase (Inorganic triphosphate) (rxn10052_c0)
   AMP + Triphosphate ⇌ ADP + PPi  (cytosol)
   Genes: GCF_000698265.1_ASM69826v1_genomic.fna_assembly_NZ_CP007637.1_1193_CDS

arsenic detoxification (mammals)
1. arsenite transporter via uniport (rxn05507_c0)
   Arsenite [cytosol] ⇌ Arsenite [extracellular space]
   Genes: GCF_000698265.1_ASM69826v1_genomic.fna_assembly_NZ_CP007637.1_2807_CDS

9-decynoate biosynthesis
1. acyl-[acyl-carrier-protein] synthetase  (n-C10:0) (rxn08021_c0), EC 6.2.1.20
   ATP + Decanoate + ACP → PPi + AMP + H+ + Decanoyl-ACP  (cytosol)
   Genes: GCF_000698265.1_ASM69826v1_genomic.fna_assembly_NZ_CP007637.1_417_CDS and GCF_000698265.1_ASM69826v1_genomic.fna_assembly_NZ_CP007637.1_418_CDS and GCF_000698265.1_ASM69826v1_genomic.fna_assembly_NZ_CP007637.1_4238_CDS

beta-Alanine metabolism
1. L-aspartate 1-carboxy-lyase (beta-alanine-forming) (rxn00346_c0), EC 4.1.1.15, 4.1.1.11
   H+ + L-Aspartate → CO2 + beta-Alanine  (cytosol)
2. (R)-Pantoate:beta-alanine ligase (AMP-forming) (rxn01791_c0), EC 6.3.2.1
   ATP + beta-Alanine + Pantoate → PPi + AMP + 2 H+ + PAN  (cytosol)
   Genes: GCF_000698265.1_ASM69826v1_genomic.fna_assembly_NZ_CP007637.1_4719_CDS

Alternate Carbon
1. S-adenosyl-L-methionine:(E)-prop-1-ene-1,2,3-tricarboxylate 2'-O-methyltransferase (rxn04016_c0), EC 2.1.1.144
   S-Adenosyl-L-methionine + trans-Aconitate ⇌ S-Adenosyl-homocysteine + (E)-3-(Methoxycarbonyl)pent-2-enedioate  (cytosol)
   Genes: GCF_000698265.1_ASM69826v1_genomic.fna_assembly_NZ_CP007637.1_5010_CDS

Oxidative Phosphorylation
1. polyphosphate kinase (rxn00104_c0), EC 2.7.4.1
   ATP + PPi + H+ ⇌ ADP + Triphosphate  (cytosol)
   Genes: GCF_000698265.1_ASM69826v1_genomic.fna_assembly_NZ_CP007637.1_5427_CDS
2. Trimethylamine N-oxide reductase (demethylmenaquinol 8) (rxn09315_c0)
   (CH3)3NO + 2-Demethylmenaquinol 8 + H+ → (CH3)3N + 2-Demethylmenaquinone 8 + H2O  (cytosol)

thiazole biosynthesis II (aerobic bacteria)
1. thiazole synthase (rxn27289_c0), EC 2.8.1.10
   2 H2O + H+ + (2R,5Z)-4-methyl-5-[2-(phosphonatooxy)ethylidene]-2,5-dihydro-1,3-thiazole-2-carboxylate + C-terminal Gly-Gly residue → 1-deoxy-D-xylulose5-phosphate + Iminoglycine + C-terminal Gly-NH-CH(2)-C(O)SH residue  (cytosol)
   Genes: GCF_000698265.1_ASM69826v1_genomic.fna_assembly_NZ_CP007637.1_5291_CDS

bis(guanylyl molybdenum cofactor) biosynthesis
1. rxn41683_c0
   H+ + Molybdopterin + Mo-molybdopterin ⇌ H2O + bis(molybdenum cofactor)  (cytosol)
   Genes: GCF_000698265.1_ASM69826v1_genomic.fna_assembly_NZ_CP007637.1_1709_CDS
2. rxn44539_c0, EC 2.7.7.77
   2 GTP + bis(molybdenum cofactor) ⇌ 2 PPi + bis(guanylyl molybdopterin) cofactor  (cytosol)
   Genes: GCF_000698265.1_ASM69826v1_genomic.fna_assembly_NZ_CP007637.1_1709_CDS

L-lysine degradation VII
1. RXN-8243 (rxn24718_c0)
   H2O2 + 2-Oxo-6-aminocaproate → H2O + CO2 + 5-Aminopentanoate  (cytosol)

cytidylyl molybdenum cofactor biosynthesis
1. molybdenum cofactor cytidylyltransferase (rxn26361_c0), EC 2.7.7.76
   CTP + Mo-molybdopterin ⇌ PPi + MCD  (cytosol)
   Genes: GCF_000698265.1_ASM69826v1_genomic.fna_assembly_NZ_CP007637.1_4249_CDS

biotin biosynthesis I
1. 3-oxo-pimeloyl-[acp] methyl ester reductase (rxn21861_c0), EC 1.1.1.100
   NADPH + H+ + 3-Ketopimeloyl-ACP-methyl-esters ⇌ NADP + 3-hydroxypimeloyl-ACP-methyl-esters  (cytosol)
   Genes: GCF_000698265.1_ASM69826v1_genomic.fna_assembly_NZ_CP007637.1_1790_CDS and GCF_000698265.1_ASM69826v1_genomic.fna_assembly_NZ_CP007637.1_1035_CDS and GCF_000698265.1_ASM69826v1_genomic.fna_assembly_NZ_CP007637.1_3004_CDS and GCF_000698265.1_ASM69826v1_genomic.fna_assembly_NZ_CP007637.1_619_CDS and GCF_000698265.1_ASM69826v1_genomic.fna_assembly_NZ_CP007637.1_403_CDS and GCF_000698265.1_ASM69826v1_genomic.fna_assembly_NZ_CP007637.1_4239_CDS and GCF_000698265.1_ASM69826v1_genomic.fna_assembly_NZ_CP007637.1_2727_CDS and GCF_000698265.1_ASM69826v1_genomic.fna_assembly_NZ_CP007637.1_2842_CDS and GCF_000698265.1_ASM69826v1_genomic.fna_assembly_NZ_CP007637.1_3545_CDS and GCF_000698265.1_ASM69826v1_genomic.fna_assembly_NZ_CP007637.1_2973_CDS and GCF_000698265.1_ASM69826v1_genomic.fna_assembly_NZ_CP007637.1_4180_CDS
2. biotin synthase (rxn17731_c0), EC 2.8.1.6
   2 S-Adenosyl-L-methionine + L-Cysteine + Dethiobiotin → L-Alanine + 2 L-Methionine + BIOT + 2 5'-Deoxyadenosine  (cytosol)
   Genes: GCF_000698265.1_ASM69826v1_genomic.fna_assembly_NZ_CP007637.1_5136_CDS

biotin biosynthesis II
1. L-lysine:8-amino-7-oxononanoate aminotransferase (rxn40439_c0), EC 2.6.1.105
   L-Lysine + 8-Amino-7-oxononanoate ⇌ 7-8-Diaminononanoate + Allysine  (cytosol)
   Genes: GCF_000698265.1_ASM69826v1_genomic.fna_assembly_NZ_CP007637.1_5244_CDS

guanylyl molybdenum cofactor biosynthesis
1. MobA (rxn26021_c0), EC 2.7.7.77
   GTP + Mo-molybdopterin ⇌ PPi + MGD  (cytosol)
   Genes: GCF_000698265.1_ASM69826v1_genomic.fna_assembly_NZ_CP007637.1_1709_CDS

pyruvate fermentation to acetate and lactate I
1. pyruvate:NAD+ 2-oxidoreductase (CoA-acetylating) (rxn00154_c0), EC 1.8.1.4, 2.3.1.12, 1.2.4.1, 1.2.1.-
   NAD + CoA + Pyruvate → NADH + CO2 + Acetyl-CoA  (cytosol)
   Genes: (GCF_000698265.1_ASM69826v1_genomic.fna_assembly_NZ_CP007637.1_1757_CDS and GCF_000698265.1_ASM69826v1_genomic.fna_assembly_NZ_CP007637.1_3476_CDS) or (GCF_000698265.1_ASM69826v1_genomic.fna_assembly_NZ_CP007637.1_439_CDS and GCF_000698265.1_ASM69826v1_genomic.fna_assembly_NZ_CP007637.1_2552_CDS and GCF_000698265.1_ASM69826v1_genomic.fna_assembly_NZ_CP007637.1_3406_CDS)

4-hydroxyphenylacetate degradation
1. 4 HPA 3-hydroxylase (rxn24966_c0), EC 1.14.14.9
   O2 + 4-Hydroxyphenylacetate + FADH2 → H2O + FAD + Homoprotocatechuate  (cytosol)
   Genes: GCF_000698265.1_ASM69826v1_genomic.fna_assembly_NZ_CP007637.1_3551_CDS

UDP-N-acetyl-beta-L-fucosamine biosynthesis
1. UDP-2-acetamido-2,6-dideoxy-beta-L-talose 2-epimerase (rxn40418_c0), EC 5.1.3.28
   UDP-2-acetamido-2,6-dideoxy-beta-L-talose ⇌ UDP-2-acetamido-2,6-dideoxy-L-galactose(2-)  (cytosol)
   Genes: GCF_000698265.1_ASM69826v1_genomic.fna_assembly_NZ_CP007637.1_1612_CDS

glycogen degradation I
1. maltodextrin phosphorylase (rxn26127_c0), EC 2.4.1.1
   Phosphate + Maltotetraose → Glucose-1-phosphate + Amylotriose  (cytosol)
   Genes: GCF_000698265.1_ASM69826v1_genomic.fna_assembly_NZ_CP007637.1_331_CDS

iron reduction and absorption
1. Fe2+:NAD+ oxidoreductase (rxn00068_c0), EC 1.16.1.7
   2 Fe2+ + NAD + H+ ⇌ NADH + 2 fe3  (cytosol)

Transport, Vacuolar
1. Branched chain amino acid:H+ symporter (Isoleucine) (rxn05244_c0)
   L-Isoleucine [extracellular space] + H+ [extracellular space] ⇌ H+ [cytosol] + L-Isoleucine [cytosol]

Transport, periplasmatic
1. L-proline transport in via proton symport (rxn05638_c0)
   H+ [extracellular space] + L-Proline [extracellular space] ⇌ L-Proline [cytosol] + H+ [cytosol]

Transport, Nuclear
1. L-glutamine reversible transport via proton symport (rxn09678_c0)
   L-Glutamine [extracellular space] + H+ [extracellular space] ⇌ L-Glutamine [cytosol] + H+ [cytosol]

long-chain fatty acid activation
1. acyl-coenzyme A ligase (rxn05736_c0), EC 6.2.1.3
   ATP + Myristic acid + CoA → H+ + Myristoyl-CoA + AMP + PPi  (cytosol)

superpathway of chorismate metabolism
1. 1,4-dihydroxy-2-naphthoate octaprenyltransferase (rxn08333_c0), EC 2.5.1.74
   Farnesylfarnesylgeraniol + 1-4-Dihydroxy-2-naphthoate → PPi + 2-Demethylmenaquinol 8 + CO2  (cytosol)
2. S-adenosylmethione:2-demthylmenaquinole methyltransferase (menaquinone 8) (rxn08130_c0), EC 2.1.1.163
   S-Adenosyl-L-methionine + 2-Demethylmenaquinol 8 → H+ + Menaquinol 8 + S-Adenosyl-homocysteine  (cytosol)

Fatty Acid Metabolism
1. Fatty acid oxidation (n-C16:1) (rxn10663_c0)
   2 H+ + PPi + 8 Acetyl-CoA + AMP + 7 NADH + 6 FADH2 → 8 CoA + ATP + 7 H2O + 7 NAD + 6 FAD + hexadecenoate  (cytosol)

Cofactor and Prosthetic Group Metabolism
1. hydrogen peroxide reductase (thioredoxin) (rxn09296_c0), EC 1.11.1.-
   H2O2 + trdrd → trdox + 2 H2O  (cytosol)

Citric Acid Cycle
1. citrate oxaloacetate-lyase (forming acetate from the pro-S carboxymethyl group of citrate) (rxn00265_c0), EC 4.1.3.6
   Oxaloacetate + Acetate → Citrate  (cytosol)

NAD de novo biosynthesis IV (anaerobic)
1. L-aspartate : fumarate oxidoreductase (deaminating) (rxn08168_c0), EC 1.4.3.16
   H+ + Succinate + Iminoaspartate → L-Aspartate + Fumarate  (cytosol)

superpathway of purine nucleotides de novo biosynthesis II
1. glycinamide ribonucleotide transformylase (rxn04783_c0), EC 2.1.2.-
   Formate + ATP + GAR → H+ + N-Formyl-GAR + Phosphate + ADP  (cytosol)

Lipid A-core biosynthesis (E. coli K-12)
1. heptosyltransferase I (LPS core synthesis) (rxn08710_c0), EC 2.4.-.-
   ADP-L-glycero-D-manno-heptose + 3 H+ + kdo2-lipid a → ADP + heptosyl-kdo2-lipidA  (cytosol)
2. heptosyltransferase II (LPS core synthesis) (rxn08711_c0), EC 2.-.-.-
   ADP-L-glycero-D-manno-heptose + heptosyl-kdo2-lipidA → ADP + heptosyl-heptosyl-kdo2-lipidA  (cytosol)

Lipids
1. b-ketoacyl synthetase (n-C14:0) (rxn05744_c0)
   17 H+ + 12 NADPH + Acetyl-CoA + 6 Malonyl-CoA → 6 CO2 + 12 NADP + 5 H2O + Myristic acid + 7 CoA  (cytosol)

Valine, leucine, and isoleucine metabolism
1. 3-isopropylmalate dehydrogenase (rxn13022_c0)
   NAD + 2-Isopropylmalate → 4MOP + NADH + CO2  (cytosol)

Cofactor and Prosthetic Group Biosynthesis
1. L-aspartate oxidase (rxn08167_c0)
   Iminoaspartate + Menaquinol 8 + H+ → Menaquinone 8 + L-Aspartate  (cytosol)

Transport, Outer Membrane
1. copper transport out via proton antiport (rxn08275_c0)
   H+ [cytosol] + Cu2+ [extracellular space] → Cu2+ [cytosol] + H+ [extracellular space]